SLIME pseudo reaction in an organism or community that the file does not name (part 2 of 2)
Subsystem of Model Exported from COBRA Toolbox (emilpaulitz/PCM), a genome-scale metabolic model of an organism or community that the file does not name. It holds 210 reactions.

reaction | equation | compartment | EC | gene rule | PMID
SLIME reaction | [GL0301] TG(16:1(7Z)/16:1(7Z)/16:1(7Z)) [plastoglobuli] -> 3 FA 16:1(7Z) chain [chloroplast] + TG backbone [chloroplast] | several | - | - | -
SLIME reaction | [GL0301] TG(16:0/16:0/16:3(7Z,10Z,13Z)) [plastoglobuli] -> 2 FA 16:0 chain [chloroplast] + FA 16:3(7Z,10Z,13Z) chain [chloroplast] + TG backbone [chloroplast] | several | - | - | -
SLIME reaction | [GL0301] TG(16:2(7Z,10Z)/16:2(7Z,10Z)/16:0) [plastoglobuli] -> FA 16:0 chain [chloroplast] + 2 FA 16:2(7Z,10Z) chain [chloroplast] + TG backbone [chloroplast] | several | - | - | -
SLIME reaction | [GL0301] TG(16:1(7Z)_16:1(7Z)_16:2(7Z,10Z)) [plastoglobuli] -> 2 FA 16:1(7Z) chain [chloroplast] + FA 16:2(7Z,10Z) chain [chloroplast] + TG backbone [chloroplast] | several | - | - | -
SLIME reaction | [GL0301] TG(16:1(7Z)/16:0/16:3(7Z,10Z,13Z)) [plastoglobuli] -> FA 16:0 chain [chloroplast] + FA 16:1(7Z) chain [chloroplast] + FA 16:3(7Z,10Z,13Z) chain [chloroplast] + TG backbone [chloroplast] | several | - | - | -
SLIME reaction | [GL0301] TG(16:2(7Z,10Z)/16:3(7Z,10Z,13Z)/16:0) [plastoglobuli] -> FA 16:0 chain [chloroplast] + FA 16:2(7Z,10Z) chain [chloroplast] + FA 16:3(7Z,10Z,13Z) chain [chloroplast] + TG backbone [chloroplast] | several | - | - | -
SLIME reaction | [GL0301] TG(16:1(7Z)_16:2(7Z,10Z)_16:2(7Z,10Z)) [plastoglobuli] -> FA 16:1(7Z) chain [chloroplast] + 2 FA 16:2(7Z,10Z) chain [chloroplast] + TG backbone [chloroplast] | several | - | - | -
SLIME reaction | [GL0301] TG(16:1(7Z)/16:1(7Z)/16:3(7Z,10Z,13Z)) [plastoglobuli] -> 2 FA 16:1(7Z) chain [chloroplast] + FA 16:3(7Z,10Z,13Z) chain [chloroplast] + TG backbone [chloroplast] | several | - | - | -
SLIME reaction | [GL0301] TG(16:1(7Z)_16:2(7Z,10Z)_16:3(7Z,10Z,13Z)) [plastoglobuli] -> FA 16:1(7Z) chain [chloroplast] + FA 16:2(7Z,10Z) chain [chloroplast] + FA 16:3(7Z,10Z,13Z) chain [chloroplast] + TG backbone [chloroplast] | several | - | - | -
SLIME reaction | [GL0301] TG(16:2(7Z,10Z)/16:2(7Z,10Z)/16:2(7Z,10Z)) [plastoglobuli] -> 3 FA 16:2(7Z,10Z) chain [chloroplast] + TG backbone [chloroplast] | several | - | - | -
SLIME reaction | [GL0301] TG(16:2(7Z,10Z)_16:2(7Z,10Z)_16:3(7Z,10Z,13Z)) [plastoglobuli] -> 2 FA 16:2(7Z,10Z) chain [chloroplast] + FA 16:3(7Z,10Z,13Z) chain [chloroplast] + TG backbone [chloroplast] | several | - | - | -
SLIME reaction | [GL0301] TG(16:2(7Z,10Z)/16:3(7Z,10Z,13Z)/16:3(7Z,10Z,13Z)) [plastoglobuli] -> FA 16:2(7Z,10Z) chain [chloroplast] + 2 FA 16:3(7Z,10Z,13Z) chain [chloroplast] + TG backbone [chloroplast] | several | - | - | -
SLIME reaction | [GL0301] TG(16:0/16:0/18:0) [plastoglobuli] -> 2 FA 16:0 chain [chloroplast] + FA 18:0 chain [chloroplast] + TG backbone [chloroplast] | several | - | - | -
SLIME reaction | [GL0301] TG(16:0_16:0_18:1(9Z)) [plastoglobuli] -> 2 FA 16:0 chain [chloroplast] + FA 18:1(9Z) chain [chloroplast] + TG backbone [chloroplast] | several | - | - | -
SLIME reaction | [GL0301] TG(16:1(7Z)/16:0/18:0) [plastoglobuli] -> FA 16:0 chain [chloroplast] + FA 16:1(7Z) chain [chloroplast] + FA 18:0 chain [chloroplast] + TG backbone [chloroplast] | several | - | - | -
SLIME reaction | [GL0301] TG(16:0_16:1(7Z)_18:1(9Z)) [plastoglobuli] -> FA 16:0 chain [chloroplast] + FA 16:1(7Z) chain [chloroplast] + FA 18:1(9Z) chain [chloroplast] + TG backbone [chloroplast] | several | - | - | -
SLIME reaction | [GL0301] TG(16:1(7Z)/16:1(7Z)/18:0) [plastoglobuli] -> 2 FA 16:1(7Z) chain [chloroplast] + FA 18:0 chain [chloroplast] + TG backbone [chloroplast] | several | - | - | -
SLIME reaction | [GL0301] TG(16:0/16:0/18:2(9Z,12Z)) [plastoglobuli] -> 2 FA 16:0 chain [chloroplast] + FA 18:2(9Z,12Z) chain [chloroplast] + TG backbone [chloroplast] | several | - | - | -
SLIME reaction | [GL0301] TG(16:0_16:0_18:3(9Z,12Z,15Z)) [plastoglobuli] -> 2 FA 16:0 chain [chloroplast] + FA 18:3(9Z,12Z,15Z) chain [chloroplast] + TG backbone [chloroplast] | several | - | - | -
SLIME reaction | [GL0301] TG(16:0_16:2(7Z,10Z)_18:1(9Z)) [plastoglobuli] -> FA 16:0 chain [chloroplast] + FA 16:2(7Z,10Z) chain [chloroplast] + FA 18:1(9Z) chain [chloroplast] + TG backbone [chloroplast] | several | - | - | -
SLIME reaction | [GL0301] TG(16:0_16:1(7Z)_18:2(9Z,12Z)) [plastoglobuli] -> FA 16:0 chain [chloroplast] + FA 16:1(7Z) chain [chloroplast] + FA 18:2(9Z,12Z) chain [chloroplast] + TG backbone [chloroplast] | several | - | - | -
SLIME reaction | [GL0301] TG(16:1(7Z)_16:1(7Z)_18:1(9Z)) [plastoglobuli] -> 2 FA 16:1(7Z) chain [chloroplast] + FA 18:1(9Z) chain [chloroplast] + TG backbone [chloroplast] | several | - | - | -
SLIME reaction | [GL0301] TG(16:1(7Z)/16:2(7Z,10Z)/18:0) [plastoglobuli] -> FA 16:1(7Z) chain [chloroplast] + FA 16:2(7Z,10Z) chain [chloroplast] + FA 18:0 chain [chloroplast] + TG backbone [chloroplast] | several | - | - | -
SLIME reaction | [GL0301] TG(18:2(9Z,12Z)/16:2(7Z,10Z)/16:0) [plastoglobuli] -> FA 16:0 chain [chloroplast] + FA 16:2(7Z,10Z) chain [chloroplast] + FA 18:2(9Z,12Z) chain [chloroplast] + TG backbone [chloroplast] | several | - | - | -
SLIME reaction | [GL0301] TG(16:0_16:1(7Z)_18:3(9Z,12Z,15Z)) [plastoglobuli] -> FA 16:0 chain [chloroplast] + FA 16:1(7Z) chain [chloroplast] + FA 18:3(9Z,12Z,15Z) chain [chloroplast] + TG backbone [chloroplast] | several | - | - | -
SLIME reaction | [GL0301] TG(16:1(7Z)_16:2(7Z,10Z)_18:1(9Z)) [plastoglobuli] -> FA 16:1(7Z) chain [chloroplast] + FA 16:2(7Z,10Z) chain [chloroplast] + FA 18:1(9Z) chain [chloroplast] + TG backbone [chloroplast] | several | - | - | -
SLIME reaction | [GL0301] TG(16:1(7Z)_16:1(7Z)_18:2(9Z,12Z)) [plastoglobuli] -> 2 FA 16:1(7Z) chain [chloroplast] + FA 18:2(9Z,12Z) chain [chloroplast] + TG backbone [chloroplast] | several | - | - | -
SLIME reaction | [GL0301] TG(18:1(9Z)/16:0/16:3(7Z,10Z,13Z)) [plastoglobuli] -> FA 16:0 chain [chloroplast] + FA 16:3(7Z,10Z,13Z) chain [chloroplast] + FA 18:1(9Z) chain [chloroplast] + TG backbone [chloroplast] | several | - | - | -
SLIME reaction | [GL0301] TG(16:2(7Z,10Z)/16:2(7Z,10Z)/18:0) [plastoglobuli] -> 2 FA 16:2(7Z,10Z) chain [chloroplast] + FA 18:0 chain [chloroplast] + TG backbone [chloroplast] | several | - | - | -
SLIME reaction | [GL0301] TG(18:2(9Z,12Z)/16:3(7Z,10Z,13Z)/16:0) [plastoglobuli] -> FA 16:0 chain [chloroplast] + FA 16:3(7Z,10Z,13Z) chain [chloroplast] + FA 18:2(9Z,12Z) chain [chloroplast] + TG backbone [chloroplast] | several | - | - | -
SLIME reaction | [GL0301] TG(16:0_16:2(7Z,10Z)_18:3(9Z,12Z,15Z)) [plastoglobuli] -> FA 16:0 chain [chloroplast] + FA 16:2(7Z,10Z) chain [chloroplast] + FA 18:3(9Z,12Z,15Z) chain [chloroplast] + TG backbone [chloroplast] | several | - | - | -
SLIME reaction | [GL0301] TG(16:1(7Z)_16:2(7Z,10Z)_18:2(9Z,12Z)) [plastoglobuli] -> FA 16:1(7Z) chain [chloroplast] + FA 16:2(7Z,10Z) chain [chloroplast] + FA 18:2(9Z,12Z) chain [chloroplast] + TG backbone [chloroplast] | several | - | - | -
SLIME reaction | [GL0301] TG(16:2(7Z,10Z)_16:2(7Z,10Z)_18:1(9Z)) [plastoglobuli] -> 2 FA 16:2(7Z,10Z) chain [chloroplast] + FA 18:1(9Z) chain [chloroplast] + TG backbone [chloroplast] | several | - | - | -
SLIME reaction | [GL0301] TG(18:1(9Z)/16:1(7Z)/16:3(7Z,10Z,13Z)) [plastoglobuli] -> FA 16:1(7Z) chain [chloroplast] + FA 16:3(7Z,10Z,13Z) chain [chloroplast] + FA 18:1(9Z) chain [chloroplast] + TG backbone [chloroplast] | several | - | - | -
SLIME reaction | [GL0301] TG(16:2(7Z,10Z)/16:3(7Z,10Z,13Z)/18:0) [plastoglobuli] -> FA 16:2(7Z,10Z) chain [chloroplast] + FA 16:3(7Z,10Z,13Z) chain [chloroplast] + FA 18:0 chain [chloroplast] + TG backbone [chloroplast] | several | - | - | -
SLIME reaction | [GL0301] TG(16:1(7Z)/16:1(7Z)/18:3(9Z,12Z,15Z)) [plastoglobuli] -> 2 FA 16:1(7Z) chain [chloroplast] + FA 18:3(9Z,12Z,15Z) chain [chloroplast] + TG backbone [chloroplast] | several | - | - | -
SLIME reaction | [GL0301] TG(16:0_16:3(7Z,10Z,13Z)_18:3(9Z,12Z,15Z)) [plastoglobuli] -> FA 16:0 chain [chloroplast] + FA 16:3(7Z,10Z,13Z) chain [chloroplast] + FA 18:3(9Z,12Z,15Z) chain [chloroplast] + TG backbone [chloroplast] | several | - | - | -
SLIME reaction | [GL0301] TG(16:1(7Z)_16:3(7Z,10Z,13Z)_18:2(9Z,12Z)) [plastoglobuli] -> FA 16:1(7Z) chain [chloroplast] + FA 16:3(7Z,10Z,13Z) chain [chloroplast] + FA 18:2(9Z,12Z) chain [chloroplast] + TG backbone [chloroplast] | several | - | - | -
SLIME reaction | [GL0301] TG(16:1(7Z)_16:2(7Z,10Z)_18:3(9Z,12Z,15Z)) [plastoglobuli] -> FA 16:1(7Z) chain [chloroplast] + FA 16:2(7Z,10Z) chain [chloroplast] + FA 18:3(9Z,12Z,15Z) chain [chloroplast] + TG backbone [chloroplast] | several | - | - | -
SLIME reaction | [GL0301] TG(16:2(7Z,10Z)_16:2(7Z,10Z)_18:2(9Z,12Z)) [plastoglobuli] -> 2 FA 16:2(7Z,10Z) chain [chloroplast] + FA 18:2(9Z,12Z) chain [chloroplast] + TG backbone [chloroplast] | several | - | - | -
SLIME reaction | [GL0301] TG(16:2(7Z,10Z)_16:3(7Z,10Z,13Z)_18:1(9Z)) [plastoglobuli] -> FA 16:2(7Z,10Z) chain [chloroplast] + FA 16:3(7Z,10Z,13Z) chain [chloroplast] + FA 18:1(9Z) chain [chloroplast] + TG backbone [chloroplast] | several | - | - | -
SLIME reaction | [GL0301] TG(18:3(9Z,12Z,15Z)/16:3(7Z,10Z,13Z)/16:1(7Z)) [plastoglobuli] -> FA 16:1(7Z) chain [chloroplast] + FA 16:3(7Z,10Z,13Z) chain [chloroplast] + FA 18:3(9Z,12Z,15Z) chain [chloroplast] + TG backbone [chloroplast] | several | - | - | -
SLIME reaction | [GL0301] TG(16:2(7Z,10Z)_16:3(7Z,10Z,13Z)_18:2(9Z,12Z)) [plastoglobuli] -> FA 16:2(7Z,10Z) chain [chloroplast] + FA 16:3(7Z,10Z,13Z) chain [chloroplast] + FA 18:2(9Z,12Z) chain [chloroplast] + TG backbone [chloroplast] | several | - | - | -
SLIME reaction | [GL0301] TG(16:2(7Z,10Z)_16:2(7Z,10Z)_18:3(9Z,12Z,15Z)) [plastoglobuli] -> 2 FA 16:2(7Z,10Z) chain [chloroplast] + FA 18:3(9Z,12Z,15Z) chain [chloroplast] + TG backbone [chloroplast] | several | - | - | -
SLIME reaction | [GL0301] TG(16:2(7Z,10Z)_16:3(7Z,10Z,13Z)_18:3(9Z,12Z,15Z)) [plastoglobuli] -> FA 16:2(7Z,10Z) chain [chloroplast] + FA 16:3(7Z,10Z,13Z) chain [chloroplast] + FA 18:3(9Z,12Z,15Z) chain [chloroplast] + TG backbone [chloroplast] | several | - | - | -
SLIME reaction | [GL0301] TG(18:2(9Z,12Z)/16:3(7Z,10Z,13Z)/16:3(7Z,10Z,13Z)) [plastoglobuli] -> 2 FA 16:3(7Z,10Z,13Z) chain [chloroplast] + FA 18:2(9Z,12Z) chain [chloroplast] + TG backbone [chloroplast] | several | - | - | -
SLIME reaction | [GL0301] TG(18:3(9Z,12Z,15Z)/16:3(7Z,10Z,13Z)/16:3(7Z,10Z,13Z)) [plastoglobuli] -> 2 FA 16:3(7Z,10Z,13Z) chain [chloroplast] + FA 18:3(9Z,12Z,15Z) chain [chloroplast] + TG backbone [chloroplast] | several | - | - | -
SLIME reaction | [GL0301] TG(18:1(9Z)/16:0/18:0) [plastoglobuli] -> FA 16:0 chain [chloroplast] + FA 18:0 chain [chloroplast] + FA 18:1(9Z) chain [chloroplast] + TG backbone [chloroplast] | several | - | - | -
SLIME reaction | [GL0301] TG(18:1(9Z)/16:1(7Z)/18:0) [plastoglobuli] -> FA 16:1(7Z) chain [chloroplast] + FA 18:0 chain [chloroplast] + FA 18:1(9Z) chain [chloroplast] + TG backbone [chloroplast] | several | - | - | -
SLIME reaction | [GL0301] TG(18:1(9Z)/16:0/18:1(9Z)) [plastoglobuli] -> FA 16:0 chain [chloroplast] + 2 FA 18:1(9Z) chain [chloroplast] + TG backbone [chloroplast] | several | - | - | -
SLIME reaction | [GL0301] TG(16:0_18:1(9Z)_18:2(9Z,12Z)) [plastoglobuli] -> FA 16:0 chain [chloroplast] + FA 18:1(9Z) chain [chloroplast] + FA 18:2(9Z,12Z) chain [chloroplast] + TG backbone [chloroplast] | several | - | - | -
SLIME reaction | [GL0301] TG(16:0/18:3(9Z,12Z,15Z)/18:0) [plastoglobuli] -> FA 16:0 chain [chloroplast] + FA 18:0 chain [chloroplast] + FA 18:3(9Z,12Z,15Z) chain [chloroplast] + TG backbone [chloroplast] | several | - | - | -
SLIME reaction | [GL0301] TG(18:1(9Z)/16:2(7Z,10Z)/18:0) [plastoglobuli] -> FA 16:2(7Z,10Z) chain [chloroplast] + FA 18:0 chain [chloroplast] + FA 18:1(9Z) chain [chloroplast] + TG backbone [chloroplast] | several | - | - | -
SLIME reaction | [GL0301] TG(18:2(9Z,12Z)/16:1(7Z)/18:0) [plastoglobuli] -> FA 16:1(7Z) chain [chloroplast] + FA 18:0 chain [chloroplast] + FA 18:2(9Z,12Z) chain [chloroplast] + TG backbone [chloroplast] | several | - | - | -
SLIME reaction | [GL0301] TG(18:1(9Z)/16:1(7Z)/18:1(9Z)) [plastoglobuli] -> FA 16:1(7Z) chain [chloroplast] + 2 FA 18:1(9Z) chain [chloroplast] + TG backbone [chloroplast] | several | - | - | -
SLIME reaction | [GL0301] TG(18:2(9Z,12Z)/18:2(9Z,12Z)/16:0) [plastoglobuli] -> FA 16:0 chain [chloroplast] + 2 FA 18:2(9Z,12Z) chain [chloroplast] + TG backbone [chloroplast] | several | - | - | -
SLIME reaction | [GL0301] TG(16:1(7Z)_18:1(9Z)_18:2(9Z,12Z)) [plastoglobuli] -> FA 16:1(7Z) chain [chloroplast] + FA 18:1(9Z) chain [chloroplast] + FA 18:2(9Z,12Z) chain [chloroplast] + TG backbone [chloroplast] | several | - | - | -
SLIME reaction | [GL0301] TG(18:2(9Z,12Z)/16:2(7Z,10Z)/18:0) [plastoglobuli] -> FA 16:2(7Z,10Z) chain [chloroplast] + FA 18:0 chain [chloroplast] + FA 18:2(9Z,12Z) chain [chloroplast] + TG backbone [chloroplast] | several | - | - | -
SLIME reaction | [GL0301] TG(16:0_18:1(9Z)_18:3(9Z,12Z,15Z)) [plastoglobuli] -> FA 16:0 chain [chloroplast] + FA 18:1(9Z) chain [chloroplast] + FA 18:3(9Z,12Z,15Z) chain [chloroplast] + TG backbone [chloroplast] | several | - | - | -
SLIME reaction | [GL0301] TG(18:1(9Z)/16:2(7Z,10Z)/18:1(9Z)) [plastoglobuli] -> FA 16:2(7Z,10Z) chain [chloroplast] + 2 FA 18:1(9Z) chain [chloroplast] + TG backbone [chloroplast] | several | - | - | -
SLIME reaction | [GL0301] TG(16:0_18:2(9Z,12Z)_18:3(9Z,12Z,15Z)) [plastoglobuli] -> FA 16:0 chain [chloroplast] + FA 18:2(9Z,12Z) chain [chloroplast] + FA 18:3(9Z,12Z,15Z) chain [chloroplast] + TG backbone [chloroplast] | several | - | - | -
SLIME reaction | [GL0301] TG(16:1(7Z)_18:2(9Z,12Z)_18:2(9Z,12Z)) [plastoglobuli] -> FA 16:1(7Z) chain [chloroplast] + 2 FA 18:2(9Z,12Z) chain [chloroplast] + TG backbone [chloroplast] | several | - | - | -
SLIME reaction | [GL0301] TG(16:2(7Z,10Z)_18:1(9Z)_18:2(9Z,12Z)) [plastoglobuli] -> FA 16:2(7Z,10Z) chain [chloroplast] + FA 18:1(9Z) chain [chloroplast] + FA 18:2(9Z,12Z) chain [chloroplast] + TG backbone [chloroplast] | several | - | - | -
SLIME reaction | [GL0301] TG(18:2(9Z,12Z)/16:3(7Z,10Z,13Z)/18:0) [plastoglobuli] -> FA 16:3(7Z,10Z,13Z) chain [chloroplast] + FA 18:0 chain [chloroplast] + FA 18:2(9Z,12Z) chain [chloroplast] + TG backbone [chloroplast] | several | - | - | -
SLIME reaction | [GL0301] TG(18:3(9Z,12Z,15Z)/16:2(7Z,10Z)/18:0) [plastoglobuli] -> FA 16:2(7Z,10Z) chain [chloroplast] + FA 18:0 chain [chloroplast] + FA 18:3(9Z,12Z,15Z) chain [chloroplast] + TG backbone [chloroplast] | several | - | - | -
SLIME reaction | [GL0301] TG(18:1(9Z)/16:1(7Z)/18:3(9Z,12Z,15Z)) [plastoglobuli] -> FA 16:1(7Z) chain [chloroplast] + FA 18:1(9Z) chain [chloroplast] + FA 18:3(9Z,12Z,15Z) chain [chloroplast] + TG backbone [chloroplast] | several | - | - | -
SLIME reaction | [GL0301] TG(16:0_18:3(9Z,12Z,15Z)_18:3(9Z,12Z,15Z)) [plastoglobuli] -> FA 16:0 chain [chloroplast] + 2 FA 18:3(9Z,12Z,15Z) chain [chloroplast] + TG backbone [chloroplast] | several | - | - | -
SLIME reaction | [GL0301] TG(16:1(7Z)_18:2(9Z,12Z)_18:3(9Z,12Z,15Z)) [plastoglobuli] -> FA 16:1(7Z) chain [chloroplast] + FA 18:2(9Z,12Z) chain [chloroplast] + FA 18:3(9Z,12Z,15Z) chain [chloroplast] + TG backbone [chloroplast] | several | - | - | -
SLIME reaction | [GL0301] TG(16:2(7Z,10Z)_18:2(9Z,12Z)_18:2(9Z,12Z)) [plastoglobuli] -> FA 16:2(7Z,10Z) chain [chloroplast] + 2 FA 18:2(9Z,12Z) chain [chloroplast] + TG backbone [chloroplast] | several | - | - | -
SLIME reaction | [GL0301] TG(16:3(7Z,10Z,13Z)_18:1(9Z)_18:2(9Z,12Z)) [plastoglobuli] -> FA 16:3(7Z,10Z,13Z) chain [chloroplast] + FA 18:1(9Z) chain [chloroplast] + FA 18:2(9Z,12Z) chain [chloroplast] + TG backbone [chloroplast] | several | - | - | -
SLIME reaction | [GL0301] TG(18:3(9Z,12Z,15Z)/16:3(7Z,10Z,13Z)/18:0) [plastoglobuli] -> FA 16:3(7Z,10Z,13Z) chain [chloroplast] + FA 18:0 chain [chloroplast] + FA 18:3(9Z,12Z,15Z) chain [chloroplast] + TG backbone [chloroplast] | several | - | - | -
SLIME reaction | [GL0301] TG(16:2(7Z,10Z)_18:1(9Z)_18:3(9Z,12Z,15Z)) [plastoglobuli] -> FA 16:2(7Z,10Z) chain [chloroplast] + FA 18:1(9Z) chain [chloroplast] + FA 18:3(9Z,12Z,15Z) chain [chloroplast] + TG backbone [chloroplast] | several | - | - | -
SLIME reaction | [GL0301] TG(18:3(9Z,12Z,15Z)/18:3(9Z,12Z,15Z)/16:1(7Z)) [plastoglobuli] -> FA 16:1(7Z) chain [chloroplast] + 2 FA 18:3(9Z,12Z,15Z) chain [chloroplast] + TG backbone [chloroplast] | several | - | - | -
SLIME reaction | [GL0301] TG(16:2(7Z,10Z)_18:2(9Z,12Z)_18:3(9Z,12Z,15Z)) [plastoglobuli] -> FA 16:2(7Z,10Z) chain [chloroplast] + FA 18:2(9Z,12Z) chain [chloroplast] + FA 18:3(9Z,12Z,15Z) chain [chloroplast] + TG backbone [chloroplast] | several | - | - | -
SLIME reaction | [GL0301] TG(16:3(7Z,10Z,13Z)_18:2(9Z,12Z)_18:2(9Z,12Z)) [plastoglobuli] -> FA 16:3(7Z,10Z,13Z) chain [chloroplast] + 2 FA 18:2(9Z,12Z) chain [chloroplast] + TG backbone [chloroplast] | several | - | - | -
SLIME reaction | [GL0301] TG(18:3(9Z,12Z,15Z)/16:3(7Z,10Z,13Z)/18:1(9Z)) [plastoglobuli] -> FA 16:3(7Z,10Z,13Z) chain [chloroplast] + FA 18:1(9Z) chain [chloroplast] + FA 18:3(9Z,12Z,15Z) chain [chloroplast] + TG backbone [chloroplast] | several | - | - | -
SLIME reaction | [GL0301] TG(16:2(7Z,10Z)_18:3(9Z,12Z,15Z)_18:3(9Z,12Z,15Z)) [plastoglobuli] -> FA 16:2(7Z,10Z) chain [chloroplast] + 2 FA 18:3(9Z,12Z,15Z) chain [chloroplast] + TG backbone [chloroplast] | several | - | - | -
SLIME reaction | [GL0301] TG(16:3(7Z,10Z,13Z)_18:2(9Z,12Z)_18:3(9Z,12Z,15Z)) [plastoglobuli] -> FA 16:3(7Z,10Z,13Z) chain [chloroplast] + FA 18:2(9Z,12Z) chain [chloroplast] + FA 18:3(9Z,12Z,15Z) chain [chloroplast] + TG backbone [chloroplast] | several | - | - | -
SLIME reaction | [GL0301] TG(16:3(7Z,10Z,13Z)_18:3(9Z,12Z,15Z)_18:3(9Z,12Z,15Z)) [plastoglobuli] -> FA 16:3(7Z,10Z,13Z) chain [chloroplast] + 2 FA 18:3(9Z,12Z,15Z) chain [chloroplast] + TG backbone [chloroplast] | several | - | - | -
SLIME reaction | [GL0301] TG(18:1(9Z)/18:2(9Z,12Z)/18:0) [plastoglobuli] -> FA 18:0 chain [chloroplast] + FA 18:1(9Z) chain [chloroplast] + FA 18:2(9Z,12Z) chain [chloroplast] + TG backbone [chloroplast] | several | - | - | -
SLIME reaction | [GL0301] TG(18:2(9Z,12Z)/18:2(9Z,12Z)/18:0) [plastoglobuli] -> FA 18:0 chain [chloroplast] + 2 FA 18:2(9Z,12Z) chain [chloroplast] + TG backbone [chloroplast] | several | - | - | -
SLIME reaction | [GL0301] TG(18:1(9Z)/18:2(9Z,12Z)/18:1(9Z)) [plastoglobuli] -> 2 FA 18:1(9Z) chain [chloroplast] + FA 18:2(9Z,12Z) chain [chloroplast] + TG backbone [chloroplast] | several | - | - | -
SLIME reaction | [GL0301] TG(18:2(9Z,12Z)/18:3(9Z,12Z,15Z)/18:0) [plastoglobuli] -> FA 18:0 chain [chloroplast] + FA 18:2(9Z,12Z) chain [chloroplast] + FA 18:3(9Z,12Z,15Z) chain [chloroplast] + TG backbone [chloroplast] | several | - | - | -
SLIME reaction | [GL0301] TG(18:1(9Z)_18:2(9Z,12Z)_18:2(9Z,12Z)) [plastoglobuli] -> FA 18:1(9Z) chain [chloroplast] + 2 FA 18:2(9Z,12Z) chain [chloroplast] + TG backbone [chloroplast] | several | - | - | -
SLIME reaction | [GL0301] TG(18:3(9Z,12Z,15Z)/18:3(9Z,12Z,15Z)/18:0) [plastoglobuli] -> FA 18:0 chain [chloroplast] + 2 FA 18:3(9Z,12Z,15Z) chain [chloroplast] + TG backbone [chloroplast] | several | - | - | -
SLIME reaction | [GL0301] TG(18:1(9Z)_18:2(9Z,12Z)_18:3(9Z,12Z,15Z)) [plastoglobuli] -> FA 18:1(9Z) chain [chloroplast] + FA 18:2(9Z,12Z) chain [chloroplast] + FA 18:3(9Z,12Z,15Z) chain [chloroplast] + TG backbone [chloroplast] | several | - | - | -
SLIME reaction | [GL0301] TG(18:2(9Z,12Z)/18:2(9Z,12Z)/18:2(9Z,12Z)) [plastoglobuli] -> 3 FA 18:2(9Z,12Z) chain [chloroplast] + TG backbone [chloroplast] | several | - | - | -
SLIME reaction | [GL0301] TG(18:3(9Z,12Z,15Z)/18:3(9Z,12Z,15Z)/18:1(9Z)) [plastoglobuli] -> FA 18:1(9Z) chain [chloroplast] + 2 FA 18:3(9Z,12Z,15Z) chain [chloroplast] + TG backbone [chloroplast] | several | - | - | -
SLIME reaction | [GL0301] TG(18:2(9Z,12Z)_18:2(9Z,12Z)_18:3(9Z,12Z,15Z)) [plastoglobuli] -> 2 FA 18:2(9Z,12Z) chain [chloroplast] + FA 18:3(9Z,12Z,15Z) chain [chloroplast] + TG backbone [chloroplast] | several | - | - | -
SLIME reaction | [GL0301] TG(18:2(9Z,12Z)_18:3(9Z,12Z,15Z)_18:3(9Z,12Z,15Z)) [plastoglobuli] -> FA 18:2(9Z,12Z) chain [chloroplast] + 2 FA 18:3(9Z,12Z,15Z) chain [chloroplast] + TG backbone [chloroplast] | several | - | - | -
SLIME reaction | [GL0301] TG(18:3(9Z,12Z,15Z)/18:3(9Z,12Z,15Z)/18:3(9Z,12Z,15Z)) [plastoglobuli] -> 3 FA 18:3(9Z,12Z,15Z) chain [chloroplast] + TG backbone [chloroplast] | several | - | - | -
SLIME reaction | [FA0101] FA 16:1(7Z) [chloroplastMembrane] -> FA 16:1(7Z) chain [chloroplast] + fatty acid backbone [chloroplast] | several | - | - | -
SLIME reaction | [FA0101] FA 16:2(7Z,10Z) [chloroplastMembrane] -> FA 16:2(7Z,10Z) chain [chloroplast] + fatty acid backbone [chloroplast] | several | - | - | -
SLIME reaction | [FA0101] FA 16:3(7Z,10Z,13Z) [chloroplastMembrane] -> FA 16:3(7Z,10Z,13Z) chain [chloroplast] + fatty acid backbone [chloroplast] | several | - | - | -
SLIME reaction | [FA0101] FA 18:2(9Z,12Z) [chloroplastMembrane] -> FA 18:2(9Z,12Z) chain [chloroplast] + fatty acid backbone [chloroplast] | several | - | - | -
SLIME reaction | [FA0101] FA 18:3(9Z,12Z,15Z) [chloroplastMembrane] -> FA 18:3(9Z,12Z,15Z) chain [chloroplast] + fatty acid backbone [chloroplast] | several | - | - | -
SLIME reaction | [PR010401] Chlorophyll_a -> Chlorophyll backbone + Chlorophyll-a chain + Phytyl chain | chloroplast | - | - | -
SLIME reaction | [PR010401] Chlorophyll_b -> Chlorophyll backbone + Chlorophyll-b chain + Phytyl chain | chloroplast | - | - | -